Mergem of draft translated to metanetx (mergem v1.1.0) (natJimenez/eukaryo_methods): Reactions with no subsystem (part 24 of 47)
Organism: an organism or community that the file does not name
3532 reactions and 4302 genes.

- CoA + H2O + NAD+ + Nervonyl coenzyme A + O2 -> Acetyl-CoA + 13-Docosenoyl Coenzyme A + Hydrogen peroxide + NADH + H+ in the compartment x. Fatty Acid Beta Oxidation (C24:1->C22:1), Peroxisomal, encoded by gp___ONE____ZERO____ZERO____SEVEN____FIVE____FOUR____SIX____NINE____EIGHT__ or gp___ONE____ZERO____THREE____ONE____SIX____ONE____ONE____ZERO____FOUR__ or gp___ONE____ZERO____ZERO____SEVEN____FIVE____FOUR____EIGHT____ONE____THREE__ or gp___ONE____ZERO____ZERO____SEVEN____FIVE____THREE____NINE____FOUR____THREE__ or gp___ONE____ZERO____ZERO____SIX____EIGHT____NINE____ONE____NINE____NINE__.
- 13-Docosenoyl Coenzyme A + CoA + H2O + NAD+ + O2 -> 11-Eicosenoyl Coenzyme A + Acetyl-CoA + Hydrogen peroxide + NADH + H+ in the compartment x. Fatty Acid Beta Oxidation (C22:1->C20:1), Peroxisomal, encoded by gp___ONE____ZERO____ZERO____SEVEN____FIVE____FOUR____SIX____NINE____EIGHT__ or gp___ONE____ZERO____THREE____ONE____SIX____ONE____ONE____ZERO____FOUR__ or gp___ONE____ZERO____ZERO____SEVEN____FIVE____FOUR____EIGHT____ONE____THREE__ or gp___ONE____ZERO____ZERO____SEVEN____FIVE____THREE____NINE____FOUR____THREE__ or gp___ONE____ZERO____ZERO____SIX____EIGHT____NINE____ONE____NINE____NINE__.
- CoA + 11-Eicosenoyl Coenzyme A + H2O + NAD+ + O2 -> Acetyl-CoA + Hydrogen peroxide + NADH + H+ + 9-Octadecenoyl Coenzyme A in the compartment x. Fatty Acid Beta Xoidation (C20:1->C18:1), Peroxisomal, encoded by gp___ONE____ZERO____ZERO____SEVEN____FIVE____FOUR____SIX____NINE____EIGHT__ or gp___ONE____ZERO____THREE____ONE____SIX____ONE____ONE____ZERO____FOUR__ or gp___ONE____ZERO____ZERO____SEVEN____FIVE____FOUR____EIGHT____ONE____THREE__ or gp___ONE____ZERO____ZERO____SEVEN____FIVE____THREE____NINE____FOUR____THREE__ or gp___ONE____ZERO____ZERO____SIX____EIGHT____NINE____ONE____NINE____NINE__.
- NAD+ + O2 + 9-Octadecenoyl Coenzyme A + H2O + CoA -> Acetyl-CoA + Hydrogen peroxide + 7-Hexadecenoyl Coenzyme A + H+ + NADH in the compartment x. Fatty Acid Beta Xoidation (C18:1->C16:1), Peroxisomal, encoded by gp___ONE____ZERO____ZERO____SEVEN____FIVE____FOUR____SIX____NINE____EIGHT__ or gp___ONE____ZERO____THREE____ONE____SIX____ONE____ONE____ZERO____FOUR__ or gp___ONE____ZERO____ZERO____SEVEN____FIVE____FOUR____EIGHT____ONE____THREE__ or gp___ONE____ZERO____ZERO____SEVEN____FIVE____THREE____NINE____FOUR____THREE__ or gp___ONE____ZERO____ZERO____SIX____EIGHT____NINE____ONE____NINE____NINE__.
- H2O + CoA + 7-Hexadecenoyl Coenzyme A + NAD+ + O2 -> Acetyl-CoA + Hydrogen peroxide + NADH + H+ + 5-Tetradecenoyl Coenzyme A in the compartment x. Fatty Acid Beta Xoidation (C16:1->C14:1), Peroxisomal, encoded by gp___ONE____ZERO____ZERO____SEVEN____FIVE____FOUR____SIX____NINE____EIGHT__ or gp___ONE____ZERO____THREE____ONE____SIX____ONE____ONE____ZERO____FOUR__ or gp___ONE____ZERO____ZERO____SEVEN____FIVE____FOUR____EIGHT____ONE____THREE__ or gp___ONE____ZERO____ZERO____SEVEN____FIVE____THREE____NINE____FOUR____THREE__ or gp___ONE____ZERO____ZERO____SIX____EIGHT____NINE____ONE____NINE____NINE__.
- CoA + H2O + NAD+ + O2 + 5-Tetradecenoyl Coenzyme A -> Acetyl-CoA + 3-dodecenoyl CoA + Hydrogen peroxide + NADH + H+ in the compartment x. Fatty Acid Beta Xoidation (C14:1->C12:1), Peroxisomal, encoded by gp___ONE____ZERO____ZERO____SEVEN____FIVE____FOUR____SIX____NINE____EIGHT__ or gp___ONE____ZERO____THREE____ONE____SIX____ONE____ONE____ZERO____FOUR__ or gp___ONE____ZERO____ZERO____SEVEN____FIVE____FOUR____EIGHT____ONE____THREE__ or gp___ONE____ZERO____ZERO____SEVEN____FIVE____THREE____NINE____FOUR____THREE__ or gp___ONE____ZERO____ZERO____SIX____EIGHT____NINE____ONE____NINE____NINE__.
- 3-dodecenoyl CoA -> Trans-Dodec-2-enoyl-CoA in the compartment x. Isomerization (C12:1), Peroxisomal, encoded by gp___ONE____ZERO____ZERO____SEVEN____FIVE____FOUR____SIX____NINE____EIGHT__ or gp___ONE____ZERO____ZERO____SEVEN____SIX____THREE____FOUR____FIVE____SIX__.
- H2O + CoA + NAD+ + O2 + Tetracosatetraenoyl coenzyme A -> Acetyl-CoA + Adrenyl coenzyme A + Hydrogen peroxide + NADH + H+ in the compartment x. Beta oxidation of long chain fatty acid, encoded by (gp___ONE____ZERO____ZERO____SEVEN____FIVE____THREE____NINE____FOUR____THREE__ and gp___ONE____ZERO____THREE____ONE____SIX____ONE____ONE____ZERO____FOUR__ and gp___ONE____ZERO____ZERO____SIX____EIGHT____NINE____ONE____NINE____NINE__ and gp___ONE____ZERO____ZERO____SEVEN____FIVE____FOUR____EIGHT____ONE____THREE__) or (gp___ONE____ZERO____ZERO____SEVEN____FIVE____THREE____NINE____FOUR____THREE__ and gp___ONE____ZERO____ZERO____SEVEN____FIVE____FOUR____SIX____NINE____EIGHT__ and gp___ONE____ZERO____ZERO____SIX____EIGHT____NINE____ONE____NINE____NINE__ and gp___ONE____ZERO____ZERO____SEVEN____FIVE____FOUR____EIGHT____ONE____THREE__).
- CoA + H2O + NAD+ + O2 + Tetracosapentaenoyl coenzyme A, n-3 -> Acetyl-CoA + Clupanodonyl CoA + Hydrogen peroxide + NADH + H+ in the compartment x. Beta oxidation of long chain fatty acid, encoded by (gp___ONE____ZERO____ZERO____SEVEN____FIVE____THREE____NINE____FOUR____THREE__ and gp___ONE____ZERO____THREE____ONE____SIX____ONE____ONE____ZERO____FOUR__ and gp___ONE____ZERO____ZERO____SIX____EIGHT____NINE____ONE____NINE____NINE__ and gp___ONE____ZERO____ZERO____SEVEN____FIVE____FOUR____EIGHT____ONE____THREE__) or (gp___ONE____ZERO____ZERO____SEVEN____FIVE____THREE____NINE____FOUR____THREE__ and gp___ONE____ZERO____ZERO____SEVEN____FIVE____FOUR____SIX____NINE____EIGHT__ and gp___ONE____ZERO____ZERO____SIX____EIGHT____NINE____ONE____NINE____NINE__ and gp___ONE____ZERO____ZERO____SEVEN____FIVE____FOUR____EIGHT____ONE____THREE__).
- NAD+ + CoA + O2 + H2O + Tetracosapentaenoyl coenzyme A, n-6 -> Docosa-4,7,10,13,16-pentaenoyl coenzyme A + Acetyl-CoA + Hydrogen peroxide + NADH + H+ in the compartment x. Beta oxidation of long chain fatty acid, encoded by (gp___ONE____ZERO____ZERO____SEVEN____FIVE____THREE____NINE____FOUR____THREE__ and gp___ONE____ZERO____THREE____ONE____SIX____ONE____ONE____ZERO____FOUR__ and gp___ONE____ZERO____ZERO____SIX____EIGHT____NINE____ONE____NINE____NINE__ and gp___ONE____ZERO____ZERO____SEVEN____FIVE____FOUR____EIGHT____ONE____THREE__) or (gp___ONE____ZERO____ZERO____SEVEN____FIVE____THREE____NINE____FOUR____THREE__ and gp___ONE____ZERO____ZERO____SEVEN____FIVE____FOUR____SIX____NINE____EIGHT__ and gp___ONE____ZERO____ZERO____SIX____EIGHT____NINE____ONE____NINE____NINE__ and gp___ONE____ZERO____ZERO____SEVEN____FIVE____FOUR____EIGHT____ONE____THREE__).
- 2 CoA + Docosa-4,7,10,13,16-pentaenoyl coenzyme A + 2 H2O + 2 NAD+ -> 2 Acetyl-CoA + Gamma-linolenoyl-CoA + 2 H+ + 2 NADH in the compartment x. Beta oxidation of long chain fatty acid, encoded by (gp___ONE____ZERO____ZERO____SEVEN____FIVE____THREE____NINE____FOUR____THREE__ and gp___ONE____ZERO____THREE____ONE____SIX____ONE____ONE____ZERO____FOUR__ and gp___ONE____ZERO____ZERO____SIX____EIGHT____NINE____ONE____NINE____NINE__ and gp___ONE____ZERO____ZERO____SEVEN____FIVE____FOUR____EIGHT____ONE____THREE__) or (gp___ONE____ZERO____ZERO____SEVEN____FIVE____THREE____NINE____FOUR____THREE__ and gp___ONE____ZERO____ZERO____SEVEN____FIVE____FOUR____SIX____NINE____EIGHT__ and gp___ONE____ZERO____ZERO____SIX____EIGHT____NINE____ONE____NINE____NINE__ and gp___ONE____ZERO____ZERO____SEVEN____FIVE____FOUR____EIGHT____ONE____THREE__).
- CoA + Docosa-4,7,10,13,16-pentaenoyl coenzyme A + H2O + NAD+ + O2 -> Acetyl-CoA + Hydrogen peroxide + NADH + H+ + Timnodonyl coenzyme A in the compartment x. Beta oxidation of long chain fatty acid, encoded by (gp___ONE____ZERO____ZERO____SEVEN____FIVE____THREE____NINE____FOUR____THREE__ and gp___ONE____ZERO____THREE____ONE____SIX____ONE____ONE____ZERO____FOUR__ and gp___ONE____ZERO____ZERO____SIX____EIGHT____NINE____ONE____NINE____NINE__ and gp___ONE____ZERO____ZERO____SEVEN____FIVE____FOUR____EIGHT____ONE____THREE__) or (gp___ONE____ZERO____ZERO____SEVEN____FIVE____THREE____NINE____FOUR____THREE__ and gp___ONE____ZERO____ZERO____SEVEN____FIVE____FOUR____SIX____NINE____EIGHT__ and gp___ONE____ZERO____ZERO____SIX____EIGHT____NINE____ONE____NINE____NINE__ and gp___ONE____ZERO____ZERO____SEVEN____FIVE____FOUR____EIGHT____ONE____THREE__).
- CoA + H2O + NAD+ + Timnodonyl coenzyme A -> Acetyl-CoA + NADH + H+ + Stearidonyl coenzyme A in the compartment x. Beta oxidation of long chain fatty acid, encoded by (gp___ONE____ZERO____ZERO____SEVEN____FIVE____THREE____NINE____FOUR____THREE__ and gp___ONE____ZERO____ZERO____SEVEN____FIVE____FOUR____SIX____NINE____EIGHT__ and gp___ONE____ZERO____ZERO____SIX____EIGHT____NINE____ONE____NINE____NINE__ and gp___ONE____ZERO____ZERO____SEVEN____FIVE____FOUR____EIGHT____ONE____THREE__) or (gp___ONE____ZERO____ZERO____SEVEN____FIVE____THREE____NINE____FOUR____THREE__ and gp___ONE____ZERO____THREE____ONE____SIX____ONE____ONE____ZERO____FOUR__ and gp___ONE____ZERO____ZERO____SIX____EIGHT____NINE____ONE____NINE____NINE__ and gp___ONE____ZERO____ZERO____SEVEN____FIVE____FOUR____EIGHT____ONE____THREE__).
- 5 CoA + 5 H2O + 5 NAD+ + O2 + Stearidonyl coenzyme A -> 5 Acetyl-CoA + Hydrogen peroxide + 5 NADH + 5 H+ + Octanoyl-CoA (n-C8:0CoA) in the compartment x. Beta oxidation of long chain fatty acid, encoded by (gp___ONE____ZERO____ZERO____SEVEN____FIVE____THREE____NINE____FOUR____THREE__ and gp___ONE____ZERO____THREE____ONE____SIX____ONE____ONE____ZERO____FOUR__ and gp___ONE____ZERO____ZERO____SIX____EIGHT____NINE____ONE____NINE____NINE__ and gp___ONE____ZERO____ZERO____SEVEN____FIVE____FOUR____EIGHT____ONE____THREE__) or (gp___ONE____ZERO____ZERO____SEVEN____FIVE____THREE____NINE____FOUR____THREE__ and gp___ONE____ZERO____ZERO____SEVEN____FIVE____FOUR____SIX____NINE____EIGHT__ and gp___ONE____ZERO____ZERO____SIX____EIGHT____NINE____ONE____NINE____NINE__ and gp___ONE____ZERO____ZERO____SEVEN____FIVE____FOUR____EIGHT____ONE____THREE__).
- CoA + H2O + NAD+ + O2 + Stearidonyl coenzyme A -> 4,7,10,13-Hexadecatetraenoyl Coenzyme A + Acetyl-CoA + Hydrogen peroxide + NADH + H+ in the compartment x. Fatty Acid Beta Oxidation (C18:4->C16:4), Peroxisomal, encoded by gp___ONE____ZERO____ZERO____SEVEN____FIVE____FOUR____SIX____NINE____EIGHT__ or gp___ONE____ZERO____THREE____ONE____SIX____ONE____ONE____ZERO____FOUR__ or gp___ONE____ZERO____ZERO____SEVEN____FIVE____FOUR____EIGHT____ONE____THREE__ or gp___ONE____ZERO____ZERO____SEVEN____FIVE____THREE____NINE____FOUR____THREE__ or gp___ONE____ZERO____ZERO____SIX____EIGHT____NINE____ONE____NINE____NINE__.
- 4,7,10,13-Hexadecatetraenoyl Coenzyme A + O2 -> Hydrogen peroxide + 2,4,7,10,13-Hexadecapentaenoyl Coenzyme A in the compartment x. Fatty Acid Beta Oxidation (C16:4->C16:5), Peroxisomal, encoded by gp___ONE____ZERO____ZERO____SIX____EIGHT____NINE____ONE____NINE____NINE__.
- 2,4,7,10,13-Hexadecapentaenoyl Coenzyme A + H+ + NADPH -> 3,7,10,13-Hexadecatetraenoyl Coenzyme A + NADP+ in the compartment x. Fatty Acid Beta Oxidation (C16:5->C16:4), Peroxisomal, encoded by gp___ONE____ZERO____ZERO____SEVEN____FIVE____NINE____THREE____TWO____THREE__.
- 3,7,10,13-Hexadecatetraenoyl Coenzyme A -> 2,7,10,13-Hexadecatetraenoyl Coenzyme A in the compartment x. Isomerization (C16:4), Peroxisomal, encoded by gp___ONE____ZERO____ZERO____SEVEN____FIVE____FOUR____SIX____NINE____EIGHT__ or gp___ONE____ZERO____ZERO____SEVEN____SIX____THREE____FOUR____FIVE____SIX__.
- 2,7,10,13-Hexadecatetraenoyl Coenzyme A + CoA + H2O + NAD+ -> 5,8,11-Tetradecatrienoyl Coenzyme A + Acetyl-CoA + NADH + H+ in the compartment x. Fatty Acid Beta Oxidation (C16:4->C14:3), Peroxisomal, encoded by gp___ONE____ZERO____ZERO____SEVEN____FIVE____THREE____NINE____FOUR____THREE__ or gp___ONE____ZERO____THREE____ONE____SIX____ONE____ONE____ZERO____FOUR__ or gp___ONE____ZERO____ZERO____SEVEN____FIVE____FOUR____SIX____NINE____EIGHT__ or gp___ONE____ZERO____ZERO____SEVEN____FIVE____FOUR____EIGHT____ONE____THREE__.
- 5,8,11-Tetradecatrienoyl Coenzyme A + CoA + H2O + NAD+ + O2 -> 3,6,9-Dodecatrienoyl Coenzyme A + Acetyl-CoA + Hydrogen peroxide + NADH + H+ in the compartment x. Fatty Acid Beta Oxidation (C14:3->C12:3), Peroxisomal, encoded by gp___ONE____ZERO____ZERO____SEVEN____FIVE____FOUR____SIX____NINE____EIGHT__ or gp___ONE____ZERO____THREE____ONE____SIX____ONE____ONE____ZERO____FOUR__ or gp___ONE____ZERO____ZERO____SEVEN____FIVE____FOUR____EIGHT____ONE____THREE__ or gp___ONE____ZERO____ZERO____SEVEN____FIVE____THREE____NINE____FOUR____THREE__ or gp___ONE____ZERO____ZERO____SIX____EIGHT____NINE____ONE____NINE____NINE__.
- 3,6,9-Dodecatrienoyl Coenzyme A -> 2,6,9-Dodecatrienoyl Coenzyme A in the compartment x. Isomerization (C12:3), Peroxisomal, encoded by gp___ONE____ZERO____ZERO____SEVEN____FIVE____FOUR____SIX____NINE____EIGHT__ or gp___ONE____ZERO____ZERO____SEVEN____SIX____THREE____FOUR____FIVE____SIX__.
- CoA + 2,6,9-Dodecatrienoyl Coenzyme A + H2O + NAD+ -> 4,7-Decadienoyl Coenzyme A + Acetyl-CoA + NADH + H+ in the compartment x. Fatty Acid Beta Oxidation (C12:3->C10:2), Peroxisomal, encoded by gp___ONE____ZERO____ZERO____SEVEN____FIVE____THREE____NINE____FOUR____THREE__ or gp___ONE____ZERO____THREE____ONE____SIX____ONE____ONE____ZERO____FOUR__ or gp___ONE____ZERO____ZERO____SEVEN____FIVE____FOUR____SIX____NINE____EIGHT__ or gp___ONE____ZERO____ZERO____SEVEN____FIVE____FOUR____EIGHT____ONE____THREE__.
- 4,7-Decadienoyl Coenzyme A + O2 -> 2,4,7-Decatrienoyl Coenzyme A + Hydrogen peroxide in the compartment x. Fatty Acid Beta Oxidation (C10:2->C10:3), Peroxisomal, encoded by gp___ONE____ZERO____ZERO____SIX____EIGHT____NINE____ONE____NINE____NINE__.
- H+ + NADPH + 2,4,7-Decatrienoyl Coenzyme A -> 3,7-Decadienoyl Coenzyme A + NADP+ in the compartment x. Fatty Acid Beta Oxidation (C10:3->C10:2), Peroxisomal, encoded by gp___ONE____ZERO____ZERO____SEVEN____FIVE____NINE____THREE____TWO____THREE__.
- 3,7-Decadienoyl Coenzyme A -> 2,7-Decadienoyl Coenzyme A in the compartment x. Isomerization (C10:2), Peroxisomal, encoded by gp___ONE____ZERO____ZERO____SEVEN____FIVE____FOUR____SIX____NINE____EIGHT__ or gp___ONE____ZERO____ZERO____SEVEN____SIX____THREE____FOUR____FIVE____SIX__.
- 2,7-Decadienoyl Coenzyme A + CoA + H2O + NAD+ -> Acetyl-CoA + NADH + H+ + 5-Octenoyl Coenzyme A in the compartment x. Fatty Acid Beta Oxidation (C10:2->C8:1), Peroxisomal, encoded by gp___ONE____ZERO____ZERO____SEVEN____FIVE____THREE____NINE____FOUR____THREE__ or gp___ONE____ZERO____THREE____ONE____SIX____ONE____ONE____ZERO____FOUR__ or gp___ONE____ZERO____ZERO____SEVEN____FIVE____FOUR____SIX____NINE____EIGHT__ or gp___ONE____ZERO____ZERO____SEVEN____FIVE____FOUR____EIGHT____ONE____THREE__.
- O2 + NAD+ + H2O + CoA + 5-Octenoyl Coenzyme A -> Acetyl-CoA + Hydrogen peroxide + 3-Hexenoyl Coenzyme A + H+ + NADH in the compartment x. Fatty Acid Beta Oxidation (C8:1->C6:1), Peroxisomal, encoded by gp___ONE____ZERO____ZERO____SEVEN____FIVE____FOUR____SIX____NINE____EIGHT__ or gp___ONE____ZERO____THREE____ONE____SIX____ONE____ONE____ZERO____FOUR__ or gp___ONE____ZERO____ZERO____SEVEN____FIVE____FOUR____EIGHT____ONE____THREE__ or gp___ONE____ZERO____ZERO____SEVEN____FIVE____THREE____NINE____FOUR____THREE__ or gp___ONE____ZERO____ZERO____SIX____EIGHT____NINE____ONE____NINE____NINE__.
- 3-Hexenoyl Coenzyme A -> Trans-Hex-2-enoyl-CoA in the compartment x. Isomerization (C6:1), Peroxisomal, encoded by gp___ONE____ZERO____ZERO____SEVEN____FIVE____FOUR____SIX____NINE____EIGHT__ or gp___ONE____ZERO____ZERO____SEVEN____SIX____THREE____FOUR____FIVE____SIX__.
- CoA + H2O + Trans-Hex-2-enoyl-CoA + NAD+ -> Acetyl-CoA + Butanoyl-CoA + NADH + H+ in the compartment x. Fatty Acid Beta Oxidation (C6:1->C4:0), Peroxisomal, encoded by gp___ONE____ZERO____ZERO____SEVEN____FIVE____THREE____NINE____FOUR____THREE__ or gp___ONE____ZERO____THREE____ONE____SIX____ONE____ONE____ZERO____FOUR__ or gp___ONE____ZERO____ZERO____SEVEN____FIVE____FOUR____SIX____NINE____EIGHT__ or gp___ONE____ZERO____ZERO____SEVEN____FIVE____FOUR____EIGHT____ONE____THREE__.
- O2 + Docosa-4,7,10,13,16-pentaenoyl coenzyme A -> 2,4,7,10,13,16-Docosahexenoyl Coenzyme A + Hydrogen peroxide in the compartment x. Fatty Acid Beta Oxidation (C22:5->C22:6), Peroxisomal, encoded by gp___ONE____ZERO____ZERO____SIX____EIGHT____NINE____ONE____NINE____NINE__.
- NADPH + 2,4,7,10,13,16-Docosahexenoyl Coenzyme A + H+ -> 3,7,10,13,16-Docosapentenoyl Coenzyme A + NADP+ in the compartment x. Fatty Acid Beta Oxidation (C22:6->C22:5), Peroxisomal, encoded by gp___ONE____ZERO____ZERO____SEVEN____FIVE____NINE____THREE____TWO____THREE__.
- 3,7,10,13,16-Docosapentenoyl Coenzyme A -> 2,7,10,13,16-Docosapentenoyl Coenzyme A in the compartment x. Isomerization (C22:5), Peroxisomal, encoded by gp___ONE____ZERO____ZERO____SEVEN____FIVE____FOUR____SIX____NINE____EIGHT__ or gp___ONE____ZERO____ZERO____SEVEN____SIX____THREE____FOUR____FIVE____SIX__.
- CoA + H2O + 2,7,10,13,16-Docosapentenoyl Coenzyme A + NAD+ -> 5,8,11,14-Eicosatetraenoyl Coenzyme A + Acetyl-CoA + NADH + H+ in the compartment x. Fatty Acid Beta Oxidation (C22:5->C20:4), Peroxisomal, encoded by gp___ONE____ZERO____ZERO____SEVEN____FIVE____THREE____NINE____FOUR____THREE__ or gp___ONE____ZERO____THREE____ONE____SIX____ONE____ONE____ZERO____FOUR__ or gp___ONE____ZERO____ZERO____SEVEN____FIVE____FOUR____SIX____NINE____EIGHT__ or gp___ONE____ZERO____ZERO____SEVEN____FIVE____FOUR____EIGHT____ONE____THREE__.
- 5,8,11,14-Eicosatetraenoyl Coenzyme A + O2 -> 2,5,8,11,14-Eicosapentaenoyl Coenzyme A + Hydrogen peroxide in the compartment x. Fatty Acid Beta Oxidation (C20:4->C20:5), Peroxisomal, encoded by gp___ONE____ZERO____ZERO____SIX____EIGHT____NINE____ONE____NINE____NINE__.
- 2,5,8,11,14-Eicosapentaenoyl Coenzyme A + CoA + H2O + NAD+ -> 3,6,9,12-Octadecatetraenoyl Coenzyme A + Acetyl-CoA + NADH + H+ in the compartment x. Fatty Acid Beta Oxidation (C20:5->C18:4), Peroxisomal, encoded by gp___ONE____ZERO____ZERO____SEVEN____FIVE____THREE____NINE____FOUR____THREE__ or gp___ONE____ZERO____THREE____ONE____SIX____ONE____ONE____ZERO____FOUR__ or gp___ONE____ZERO____ZERO____SEVEN____FIVE____FOUR____SIX____NINE____EIGHT__ or gp___ONE____ZERO____ZERO____SEVEN____FIVE____FOUR____EIGHT____ONE____THREE__.
- 3,6,9,12-Octadecatetraenoyl Coenzyme A -> 2,6,9,12-Octadecatetraenoyl Coenzyme A in the compartment x. Isomerization (C18:4), Peroxisomal, encoded by gp___ONE____ZERO____ZERO____SEVEN____FIVE____FOUR____SIX____NINE____EIGHT__ or gp___ONE____ZERO____ZERO____SEVEN____SIX____THREE____FOUR____FIVE____SIX__.
- CoA + 2,6,9,12-Octadecatetraenoyl Coenzyme A + H2O + NAD+ -> 4,7,10-Hexadecatrienoyl Coenzyme A + Acetyl-CoA + NADH + H+ in the compartment x. Fatty Acid Beta Oxidation (C18:4->C16:3), Peroxisomal, encoded by gp___ONE____ZERO____ZERO____SEVEN____FIVE____THREE____NINE____FOUR____THREE__ or gp___ONE____ZERO____THREE____ONE____SIX____ONE____ONE____ZERO____FOUR__ or gp___ONE____ZERO____ZERO____SEVEN____FIVE____FOUR____SIX____NINE____EIGHT__ or gp___ONE____ZERO____ZERO____SEVEN____FIVE____FOUR____EIGHT____ONE____THREE__.
- 4,7,10-Hexadecatrienoyl Coenzyme A + O2 -> Hydrogen peroxide + 2,4,7,10-Hexadecatetraenoyl Coenzyme A in the compartment x. Fatty Acid Beta Oxidation (C16:3->C16:4), Peroxisomal, encoded by gp___ONE____ZERO____ZERO____SIX____EIGHT____NINE____ONE____NINE____NINE__.
- 2,4,7,10-Hexadecatetraenoyl Coenzyme A + H+ + NADPH -> 3,7,10-Hexadecatrienoyl Coenzyme A + NADP+ in the compartment x. Fatty Acid Beta Oxidation (C16:4->C16:3), Peroxisomal, encoded by gp___ONE____ZERO____ZERO____SEVEN____FIVE____NINE____THREE____TWO____THREE__.
- 3,7,10-Hexadecatrienoyl Coenzyme A -> 2,7,10-Hexadecatrienoyl Coenzyme A in the compartment x. Isomerization (C16:3), Peroxisomal, encoded by gp___ONE____ZERO____ZERO____SEVEN____FIVE____FOUR____SIX____NINE____EIGHT__ or gp___ONE____ZERO____ZERO____SEVEN____SIX____THREE____FOUR____FIVE____SIX__.
- 2,7,10-Hexadecatrienoyl Coenzyme A + CoA + H2O + NAD+ -> Acetyl-CoA + NADH + H+ + 5,8-Tetradecadienoyl Coenzyme A in the compartment x. Fatty Acid Beta Oxidation (C16:3->C14:2), Peroxisomal, encoded by gp___ONE____ZERO____ZERO____SEVEN____FIVE____THREE____NINE____FOUR____THREE__ or gp___ONE____ZERO____THREE____ONE____SIX____ONE____ONE____ZERO____FOUR__ or gp___ONE____ZERO____ZERO____SEVEN____FIVE____FOUR____SIX____NINE____EIGHT__ or gp___ONE____ZERO____ZERO____SEVEN____FIVE____FOUR____EIGHT____ONE____THREE__.
- CoA + H2O + 5,8-Tetradecadienoyl Coenzyme A + NAD+ + O2 -> 3,6-Dodecadienoyl Coenzyme A + Acetyl-CoA + Hydrogen peroxide + NADH + H+ in the compartment x. Fatty Acid Beta Oxidation (C14:2->C12:2), Peroxisomal, encoded by gp___ONE____ZERO____ZERO____SEVEN____FIVE____FOUR____SIX____NINE____EIGHT__ or gp___ONE____ZERO____THREE____ONE____SIX____ONE____ONE____ZERO____FOUR__ or gp___ONE____ZERO____ZERO____SEVEN____FIVE____FOUR____EIGHT____ONE____THREE__ or gp___ONE____ZERO____ZERO____SEVEN____FIVE____THREE____NINE____FOUR____THREE__ or gp___ONE____ZERO____ZERO____SIX____EIGHT____NINE____ONE____NINE____NINE__.
- 3,6-Dodecadienoyl Coenzyme A -> 2,6-Dodecadienoyl Coenzyme A in the compartment x. Isomerization (C12:2), Peroxisomal, encoded by gp___ONE____ZERO____ZERO____SEVEN____FIVE____FOUR____SIX____NINE____EIGHT__ or gp___ONE____ZERO____ZERO____SEVEN____SIX____THREE____FOUR____FIVE____SIX__.
- 2,6-Dodecadienoyl Coenzyme A + CoA + H2O + NAD+ -> NADH + Acetyl-CoA + 4-Decenoyl Coenzyme A + H+ in the compartment x. Fatty Acid Beta Oxidation (C12:2->C10:1), Peroxisomal, encoded by gp___ONE____ZERO____ZERO____SEVEN____FIVE____THREE____NINE____FOUR____THREE__ or gp___ONE____ZERO____THREE____ONE____SIX____ONE____ONE____ZERO____FOUR__ or gp___ONE____ZERO____ZERO____SEVEN____FIVE____FOUR____SIX____NINE____EIGHT__ or gp___ONE____ZERO____ZERO____SEVEN____FIVE____FOUR____EIGHT____ONE____THREE__.
- H2O + CoA + NAD+ + O2 + Tetracosahexaenoyl coenzyme A -> Acetyl-CoA + Cervonyl coenzyme A + Hydrogen peroxide + NADH + H+ in the compartment x. Beta oxidation of long chain fatty acid, encoded by (gp___ONE____ZERO____ZERO____SEVEN____FIVE____THREE____NINE____FOUR____THREE__ and gp___ONE____ZERO____THREE____ONE____SIX____ONE____ONE____ZERO____FOUR__ and gp___ONE____ZERO____ZERO____SIX____EIGHT____NINE____ONE____NINE____NINE__ and gp___ONE____ZERO____ZERO____SEVEN____FIVE____FOUR____EIGHT____ONE____THREE__) or (gp___ONE____ZERO____ZERO____SEVEN____FIVE____THREE____NINE____FOUR____THREE__ and gp___ONE____ZERO____ZERO____SEVEN____FIVE____FOUR____SIX____NINE____EIGHT__ and gp___ONE____ZERO____ZERO____SIX____EIGHT____NINE____ONE____NINE____NINE__ and gp___ONE____ZERO____ZERO____SEVEN____FIVE____FOUR____EIGHT____ONE____THREE__).
- Cervonyl coenzyme A + CoA + H2O + NAD+ -> Acetyl-CoA + NADH + H+ + Timnodonyl coenzyme A in the compartment x. Beta oxidation of long chain fatty acid, encoded by (gp___ONE____ZERO____ZERO____SEVEN____FIVE____THREE____NINE____FOUR____THREE__ and gp___ONE____ZERO____THREE____ONE____SIX____ONE____ONE____ZERO____FOUR__ and gp___ONE____ZERO____ZERO____SIX____EIGHT____NINE____ONE____NINE____NINE__ and gp___ONE____ZERO____ZERO____SEVEN____FIVE____FOUR____EIGHT____ONE____THREE__) or (gp___ONE____ZERO____ZERO____SEVEN____FIVE____THREE____NINE____FOUR____THREE__ and gp___ONE____ZERO____ZERO____SEVEN____FIVE____FOUR____SIX____NINE____EIGHT__ and gp___ONE____ZERO____ZERO____SIX____EIGHT____NINE____ONE____NINE____NINE__ and gp___ONE____ZERO____ZERO____SEVEN____FIVE____FOUR____EIGHT____ONE____THREE__).
- CoA + H2O + Hexacosanoyl CoA n C260CoA + NAD+ + O2 -> Acetyl-CoA + Hydrogen peroxide + NADH + H+ + Tetracosanoyl CoA n C240CoA in the compartment x. Beta Oxidation of Long Chain Fatty Acid, encoded by (gp___ONE____ZERO____ZERO____SEVEN____FIVE____THREE____NINE____FOUR____THREE__ and gp___ONE____ZERO____THREE____ONE____SIX____ONE____ONE____ZERO____FOUR__ and gp___ONE____ZERO____ZERO____SIX____EIGHT____NINE____ONE____NINE____NINE__ and gp___ONE____ZERO____ZERO____SEVEN____FIVE____FOUR____EIGHT____ONE____THREE__) or (gp___ONE____ZERO____ZERO____SEVEN____FIVE____THREE____NINE____FOUR____THREE__ and gp___ONE____ZERO____ZERO____SEVEN____FIVE____FOUR____SIX____NINE____EIGHT__ and gp___ONE____ZERO____ZERO____SIX____EIGHT____NINE____ONE____NINE____NINE__ and gp___ONE____ZERO____ZERO____SEVEN____FIVE____FOUR____EIGHT____ONE____THREE__).
- NADPH + Decanoate (n-C10:0) + H+ + O2 -> H2O + NADP+ + W-hydroxydecanoicacid in the endoplasmic reticulum. Fatty acid omega oxidation(MC10-->w-OHMC10)er, encoded by gp___ONE____ZERO____ZERO____SEVEN____SEVEN____FOUR____THREE____ZERO____SIX__ or gp___ONE____ZERO____ZERO____SEVEN____SIX____ONE____SEVEN____TWO____FIVE__ or gp___ONE____ZERO____ZERO____SEVEN____SEVEN____THREE____SIX____ONE____FOUR__.
- 2 NAD+ + H2O + W-Hydroxydocosanoicacid -> 2 H+ + Docosanedioicacid + 2 NADH in the cytosol. Fatty Acid Omega Oxidation (W-Ohc22->C22Dc), encoded by gp___ONE____ZERO____ZERO____SEVEN____SIX____SEVEN____NINE____TWO____NINE__ or gp___ONE____ZERO____ZERO____SEVEN____FIVE____SEVEN____SIX____FIVE____EIGHT__.
- H2O + 2 NAD+ + W-hydroxydecanoicacid -> 2 NADH + 3 H+ + Sebacicacid in the cytosol. Fatty acid omega oxidation(w-OHMC10-->DC10)c, encoded by gp___ONE____ZERO____ZERO____SEVEN____SIX____SEVEN____NINE____TWO____NINE__ or gp___ONE____ZERO____ZERO____SEVEN____FIVE____SEVEN____SIX____FIVE____EIGHT__.
- ATP + L-Fucose -> ADP + L-Fucose 1-phosphate + H+ in the cytosol. Fucokinase, encoded by gp___ONE____ZERO____ZERO____SEVEN____FIVE____TWO____TWO____ONE____NINE__.
- ATP + 5-Formyltetrahydrofolate -> ADP + 5,10-Methenyltetrahydrofolate + Phosphate in the cytosol. 5 formethyltetrahydrofolate cyclo ligase, encoded by gp___ONE____ZERO____ZERO____SEVEN____FIVE____EIGHT____THREE____TWO____EIGHT__.
- Keratan sulfate I + H2O -> L-Fucose + Keratan sulfate I, degradation product 1 in the extracellular. Alpha-fucosidase, extracellular, encoded by gp___ONE____ZERO____ZERO____SEVEN____FIVE____SIX____ONE____THREE____FOUR__.
- H2O + Keratan sulfate I -> L-Fucose + Keratan sulfate I, degradation product 1 in the compartment l. Alpha-fucosidase, lysosomal, encoded by gp___ONE____ZERO____ZERO____SEVEN____FIVE____TWO____FOUR____FOUR____ONE__.
- H2O + Keratan sulfate I, degradation product 1 -> Asn X Ser FSLASH Thr l + Keratan sulfate I, degradation product 2 in the compartment l. Glycosylasparaginase, lysosomal, encoded by gp___ONE____ZERO____ZERO____SEVEN____FIVE____FOUR____ZERO____ONE____SEVEN__.
- H2O + PA6 -> L-Fucose + De-Fuc form of PA6 in the extracellular. Alpha-fucosidase, extracellular, encoded by gp___ONE____ZERO____ZERO____SEVEN____FIVE____SIX____ONE____THREE____FOUR__.
- H2O + PA6 -> L-Fucose + De-Fuc form of PA6 in the compartment l. Alpha-fucosidase, lysosomal, encoded by gp___ONE____ZERO____ZERO____SEVEN____FIVE____TWO____FOUR____FOUR____ONE__.
- H2O + De-Fuc form of PA6 -> Asn X Ser FSLASH Thr l + De-Fuc form of PA6 (w/o peptide linkage) in the compartment l. Glycosylasparaginase, lysosomal, encoded by gp___ONE____ZERO____ZERO____SEVEN____FIVE____FOUR____ZERO____ONE____SEVEN__.
- Lc4Cer + GDP-L-fucose -> Type IH glycolipid + GDP + H+ in the Golgi apparatus. Galactoside 2-alpha-L-fucosyltransferase 1, encoded by gp___ONE____ZERO____ZERO____SEVEN____FIVE____SEVEN____ZERO____FOUR____SEVEN__.
- UDP-N-acetyl-D-galactosamine + Type IH glycolipid -> H+ + Type IA glycolipid + UDP in the Golgi apparatus. ABO blood group (transferase A, alpha 1-3-N-acetylgalactosaminyltransferase; transferase B, alpha 1-3-galactosyltransferase), encoded by gp___ONE____ZERO____ZERO____SEVEN____FIVE____FOUR____SIX____SIX____SIX__.
- Type IA glycolipid + GDP-L-fucose -> GDP + (Gal)2 (GalNAc)1 (Glc)1 (GlcNAc)1 (LFuc)2 (Cer)1 + H+ in the Golgi apparatus. Fucosyltransferase 3 (galactoside 3(4)-L-fucosyltransferase, Lewis blood group included) 1, encoded by gp___ONE____ZERO____ZERO____SIX____EIGHT____NINE____TWO____SEVEN____EIGHT__ or gp___ONE____ZERO____ZERO____SIX____EIGHT____NINE____ZERO____EIGHT____FOUR__ or gp___ONE____ZERO____ZERO____SIX____EIGHT____NINE____ZERO____EIGHT____THREE__.
- Type IH glycolipid + UDPgalactose -> Type IB glycolipid + H+ + UDP in the Golgi apparatus. ABO blood group (transferase A, alpha 1-3-N-acetylgalactosaminyltransferase; transferase B, alpha 1-3-galactosyltransferase), encoded by gp___ONE____ZERO____ZERO____SEVEN____FIVE____FOUR____SIX____SIX____SIX__.
- Type IB glycolipid + GDP-L-fucose -> (Gal)3 (Glc)1 (GlcNAc)1 (LFuc)2 (Cer)1 + GDP + H+ in the Golgi apparatus. Fucosyltransferase 3 (galactoside 3(4)-L-fucosyltransferase, Lewis blood group included) 1, encoded by gp___ONE____ZERO____ZERO____SIX____EIGHT____NINE____TWO____SEVEN____EIGHT__ or gp___ONE____ZERO____ZERO____SIX____EIGHT____NINE____ZERO____EIGHT____FOUR__ or gp___ONE____ZERO____ZERO____SIX____EIGHT____NINE____ZERO____EIGHT____THREE__.
- Type IH glycolipid + GDP-L-fucose -> GDP + Leb glycolipid + H+ in the Golgi apparatus. Fucosyltransferase 3 (galactoside 3(4)-L-fucosyltransferase, Lewis blood group included) 1, encoded by gp___ONE____ZERO____ZERO____SIX____EIGHT____NINE____TWO____SEVEN____EIGHT__ or gp___ONE____ZERO____ZERO____SIX____EIGHT____NINE____ZERO____EIGHT____FOUR__ or gp___ONE____ZERO____ZERO____SIX____EIGHT____NINE____ZERO____EIGHT____THREE__.
- Galactocerebroside (homo sapiens) + 3'-Phosphoadenylyl sulfate -> H+ + Adenosine 3',5'-bisphosphate + Sulfatide galactocerebroside (homo sapiens) in the Golgi apparatus. Galactosylceramide sulfotransferase, encoded by gp___ONE____ZERO____ZERO____SEVEN____FIVE____SIX____THREE____SIX____SEVEN__.
- a 1,2-diacyl-3-O-(β-D-galactopyranosyl)-sn-glycerol + 2 H2O -> 2 a carboxylate + 3-β-D-galactosyl-sn-glycerol + 2 H+ in the cytosol. galactolipase, encoded by gp_EGW__ZERO____NINE____ONE____ONE____EIGHT______FOUR____SIX______ONE__.
- Ser FSLASH Thr g + UDP-N-acetyl-D-galactosamine -> Tn antigen g + H+ + UDP in the Golgi apparatus. GalNAc transferase, Golgi apparatus, encoded by gp___ONE____ZERO____ZERO____SEVEN____SIX____FOUR____ONE____TWO____SEVEN__ or gp___ONE____ZERO____ZERO____SEVEN____SEVEN____TWO____ONE____FOUR____SIX__ or gp___ONE____ZERO____ZERO____SEVEN____SIX____THREE____EIGHT____SIX____EIGHT__ or gp___ONE____ZERO____ZERO____SEVEN____SEVEN____THREE____SEVEN____NINE____SEVEN__ or gp___ONE____ZERO____ZERO____SEVEN____SIX____FIVE____TWO____FOUR____SEVEN__ or gp___ONE____ZERO____ZERO____SEVEN____SIX____EIGHT____FIVE____TWO____THREE__ or gp___ONE____ZERO____ZERO____SEVEN____SIX____EIGHT____EIGHT____THREE____ONE__ or gp___ONE____ZERO____ZERO____SEVEN____FIVE____ONE____ONE____TWO____SIX__ or gp___ONE____ZERO____ZERO____SEVEN____SIX____SIX____NINE____THREE____SIX__ or gp___ONE____ZERO____ZERO____SEVEN____FIVE____SEVEN____TWO____ONE____NINE__ or gp___ONE____ZERO____ZERO____SEVEN____SIX____SEVEN____FIVE____TWO____FIVE__ or gp___ONE____ZERO____ZERO____SEVEN____SIX____TWO____ZERO____FOUR____THREE__ or gp___ONE____ZERO____ZERO____SEVEN____FIVE____NINE____SEVEN____EIGHT____ONE__ or gp___ONE____ZERO____ZERO____SEVEN____FIVE____EIGHT____THREE____FIVE____NINE__ or gp___ONE____ZERO____ZERO____SEVEN____FIVE____THREE____TWO____TWO____SIX__.
- Tn antigen g + UDP-N-acetyl-D-glucosamine -> Core3 g + H+ + UDP in the Golgi apparatus. Core 3 beta-GlcNAc-transferase, Golgi apparatus, encoded by gp___ONE____ZERO____ZERO____SEVEN____SIX____EIGHT____SIX____FIVE____SIX__.
- Core3 g + UDP-N-acetyl-D-glucosamine -> Core4 g + H+ + UDP in the Golgi apparatus. Core 4 beta6-GalNAc-transferase, Golgi apparatus, encoded by gp___ONE____ZERO____ZERO____SEVEN____SEVEN____FOUR____EIGHT____ONE____FIVE__.
- Core4 g + 2 UDPgalactose -> Keratan sulfate II biosynthesis, precursor 1 + 2 H+ + 2 UDP in the Golgi apparatus. Beta-N-acetylglucosaminylglycopeptide beta-1,4-galactosyltransferase, Golgi, encoded by gp___ONE____ZERO____ZERO____SIX____EIGHT____NINE____THREE____FOUR____SIX__ or gp___ONE____ZERO____ZERO____SIX____EIGHT____NINE____FOUR____THREE____FOUR__ or gp___ONE____ZERO____ZERO____SIX____EIGHT____NINE____FOUR____THREE____ZERO__ or gp___ONE____ZERO____ZERO____SIX____EIGHT____NINE____THREE____FOUR____SEVEN__.
- CMP-N-acetylneuraminate + Keratan sulfate II biosynthesis, precursor 1 -> Keratan sulfate II boisynthesis, precursor 2 + CMP + H+ in the Golgi apparatus. Beta-galactoside alpha-2,3-sialyltransferase, encoded by gp___ONE____ZERO____ZERO____SIX____EIGHT____NINE____FOUR____FOUR____ZERO__ or (gp___ONE____ONE____THREE____EIGHT____THREE____ZERO____SIX____FOUR____FIVE__ and gp___ONE____ONE____THREE____EIGHT____THREE____ZERO____SEVEN____FOUR____ONE__) or gp___ONE____ZERO____ZERO____SEVEN____SIX____SEVEN____SEVEN____ONE____SEVEN__.
- Keratan sulfate II boisynthesis, precursor 2 + UDP-N-acetyl-D-glucosamine -> Keratan sulfate II biosynthesis, precursor 3 + H+ + UDP in the Golgi apparatus. N-acetyllactosaminide beta-1,3-N-acetylglucosaminyltransferase, Golgi apparatus, encoded by gp___ONE____ZERO____ZERO____SEVEN____SIX____NINE____ZERO____SEVEN____SEVEN__ or gp___ONE____ZERO____ZERO____SEVEN____SIX____SIX____SIX____NINE____ONE__ or gp___ONE____ZERO____ZERO____SEVEN____SIX____TWO____TWO____FIVE____THREE__ or gp___ONE____ZERO____ZERO____SEVEN____FIVE____ONE____ONE____NINE____THREE__ or gp___ONE____ZERO____THREE____ONE____SIX____ZERO____THREE____TWO____SEVEN__ or gp___ONE____ZERO____ZERO____SEVEN____SIX____ZERO____FOUR____FIVE____SIX__ or gp___ONE____ZERO____ZERO____SEVEN____SEVEN____THREE____TWO____ONE____THREE__.
- UDPgalactose + Keratan sulfate II biosynthesis, precursor 3 -> H+ + Keratan sulfate II biosynthesis, precursor 4 + UDP in the Golgi apparatus. Beta-N-acetylglucosaminylglycopeptide beta-1,4-galactosyltransferase, Golgi, encoded by gp___ONE____ZERO____ZERO____SIX____EIGHT____NINE____THREE____FOUR____SEVEN__ or gp___ONE____ZERO____ZERO____SIX____EIGHT____NINE____FOUR____THREE____FOUR__ or gp___ONE____ZERO____ZERO____SIX____EIGHT____NINE____THREE____FOUR____SIX__ or gp___ONE____ZERO____ZERO____SIX____EIGHT____NINE____FOUR____THREE____ZERO__.
- UDP-N-acetyl-D-glucosamine + Keratan sulfate II biosynthesis, precursor 4 -> UDP + Keratan sulfate II biosynthesis, precursor 5 + H+ in the Golgi apparatus. N-acetyllactosaminide beta-1,3-N-acetylglucosaminyltransferase, Golgi apparatus, encoded by gp___ONE____ZERO____ZERO____SEVEN____SIX____SIX____SIX____NINE____ONE__ or gp___ONE____ZERO____ZERO____SEVEN____SIX____TWO____TWO____FIVE____THREE__ or gp___ONE____ZERO____THREE____ONE____SIX____ZERO____THREE____TWO____SEVEN__ or gp___ONE____ZERO____ZERO____SEVEN____SIX____ZERO____FOUR____FIVE____SIX__ or gp___ONE____ZERO____ZERO____SEVEN____FIVE____ONE____ONE____NINE____THREE__ or gp___ONE____ZERO____ZERO____SEVEN____SIX____NINE____ZERO____SEVEN____SEVEN__ or gp___ONE____ZERO____ZERO____SEVEN____SEVEN____THREE____TWO____ONE____THREE__.
- Keratan sulfate II biosynthesis, precursor 5 + 3'-Phosphoadenylyl sulfate -> Keratan sulfate II biosynthesis, precursor 6 + H+ + Adenosine 3',5'-bisphosphate in the Golgi apparatus. Galactose/N-acetylglucosamine 6-O-sulfotransferase, Golgi apparatus, encoded by gp___ONE____ZERO____ZERO____SEVEN____SIX____SEVEN____FOUR____ONE____NINE__ or gp___ONE____ZERO____ZERO____SEVEN____FIVE____NINE____FOUR____ONE____EIGHT__ or gp___ONE____ZERO____ZERO____SEVEN____SEVEN____ZERO____ZERO____ZERO____FOUR__.
- Keratan sulfate II biosynthesis, precursor 6 + UDPgalactose -> Keratan sulfate II biosynthesis, precursor 7 + H+ + UDP in the Golgi apparatus. Beta-N-acetylglucosaminylglycopeptide beta-1,4-galactosyltransferase, Golgi, encoded by gp___ONE____ZERO____ZERO____SIX____EIGHT____NINE____THREE____FOUR____SIX__ or gp___ONE____ZERO____ZERO____SIX____EIGHT____NINE____FOUR____THREE____ZERO__ or gp___ONE____ZERO____ZERO____SIX____EIGHT____NINE____FOUR____THREE____FOUR__ or gp___ONE____ZERO____ZERO____SIX____EIGHT____NINE____THREE____FOUR____SEVEN__.
- Keratan sulfate II biosynthesis, precursor 7 + UDP-N-acetyl-D-glucosamine -> H+ + Keratan sulfate II biosynthesis, precursor 8 + UDP in the Golgi apparatus. N-acetyllactosaminide beta-1,3-N-acetylglucosaminyltransferase, Golgi apparatus, encoded by gp___ONE____ZERO____ZERO____SEVEN____SIX____SIX____SIX____NINE____ONE__ or gp___ONE____ZERO____ZERO____SEVEN____SIX____TWO____TWO____FIVE____THREE__ or gp___ONE____ZERO____THREE____ONE____SIX____ZERO____THREE____TWO____SEVEN__ or gp___ONE____ZERO____ZERO____SEVEN____SIX____ZERO____FOUR____FIVE____SIX__ or gp___ONE____ZERO____ZERO____SEVEN____FIVE____ONE____ONE____NINE____THREE__ or gp___ONE____ZERO____ZERO____SEVEN____SIX____NINE____ZERO____SEVEN____SEVEN__ or gp___ONE____ZERO____ZERO____SEVEN____SEVEN____THREE____TWO____ONE____THREE__.
- Keratan sulfate II biosynthesis, precursor 8 + 3'-Phosphoadenylyl sulfate -> Keratan sulfate II biosynthesis, precursor 9 + H+ + Adenosine 3',5'-bisphosphate in the Golgi apparatus. Galactose/N-acetylglucosamine 6-O-sulfotransferase, Golgi apparatus, encoded by gp___ONE____ZERO____ZERO____SEVEN____SIX____SEVEN____FOUR____ONE____NINE__ or gp___ONE____ZERO____ZERO____SEVEN____FIVE____NINE____FOUR____ONE____EIGHT__ or gp___ONE____ZERO____ZERO____SEVEN____SEVEN____ZERO____ZERO____ZERO____FOUR__.
- Keratan sulfate II biosynthesis, precursor 9 + UDPgalactose -> H+ + Keratan sulfate II biosynthesis, precursor 10 + UDP in the Golgi apparatus. Beta-N-acetylglucosaminylglycopeptide beta-1,4-galactosyltransferase, Golgi, encoded by gp___ONE____ZERO____ZERO____SIX____EIGHT____NINE____THREE____FOUR____SIX__ or gp___ONE____ZERO____ZERO____SIX____EIGHT____NINE____FOUR____THREE____ZERO__ or gp___ONE____ZERO____ZERO____SIX____EIGHT____NINE____FOUR____THREE____FOUR__ or gp___ONE____ZERO____ZERO____SIX____EIGHT____NINE____THREE____FOUR____SEVEN__.
- Keratan sulfate II biosynthesis, precursor 10 + 3'-Phosphoadenylyl sulfate -> Keratan sulfate II (core 4-linked) + H+ + Adenosine 3',5'-bisphosphate in the Golgi apparatus. Galactose/N-acetylglucosamine 6-O-sulfotransferase, Golgi apparatus, encoded by gp___ONE____ZERO____ZERO____SEVEN____SEVEN____FOUR____ZERO____SIX____SIX__ or gp___ONE____ZERO____ZERO____SEVEN____FIVE____EIGHT____EIGHT____EIGHT____ZERO__.
- Tn antigen g + UDP-N-acetyl-D-glucosamine -> H+ + Core6 g + UDP in the Golgi apparatus. Core 6 beta-GlcNAc-transferase A, Golgi apparatus, encoded by gp___ONE____ZERO____ZERO____SEVEN____SIX____SEVEN____ONE____TWO____FOUR__.